A KEGG organism pathway
Organism: Pseudoalteromonas maricaloris SCSIO 43202 (Prokaryotes > Bacteria > other Gammaproteobacteria > Pseudoalteromonas)
Derived from the reference map by orthology, which does not show that the pathway is active here.

## Reaction sequence 1 (genes listed for only part of it)
1. Sulfur-carrier protein => Adenylyl-[sulfur-carrier protein]. Reaction R07459. No gene is listed for this step.
2. Adenylyl-[sulfur-carrier protein] => Thiocarboxy-[sulfur-carrier protein]. [Enzyme]-S-sulfanylcysteine + Adenylyl-[sulfur-carrier protein] + Reduced acceptor <=> AMP + Thiocarboxy-[sulfur-carrier protein] + [Enzyme]-cysteine + Acceptor (R07461, EC 2.8.1.4). Catalysed by tRNA uracil 4-sulfurtransferase: CTT31_15865.
3. New starting compound: Glycine => Iminoglycine. Glycine + Oxygen <=> Iminoglycine + Hydrogen peroxide (R07463, EC 1.4.3.19). Catalysed by glycine oxidase: CTT31_01955.
4. 1-Deoxy-D-xylulose 5-phosphate + Iminoglycine + Thiocarboxy-[sulfur-carrier protein] => 2-[(2R,5Z)-2-Carboxy-4-methylthiazol-5(2H)-ylidene]ethyl phosphate. 1-Deoxy-D-xylulose 5-phosphate + Iminoglycine + Thiocarboxy-[sulfur-carrier protein] <=> 2-[(2R,5Z)-2-Carboxy-4-methylthiazol-5(2H)-ylidene]ethyl phosphate + Sulfur-carrier protein + 2 H2O (R10247, EC 2.8.1.10). Catalysed by thiazole synthase: CTT31_01965.
5. 2-[(2R,5Z)-2-Carboxy-4-methylthiazol-5(2H)-ylidene]ethyl phosphate => 2-(2-Carboxy-4-methylthiazol-5-yl)ethyl phosphate. Reaction R09977. No gene is listed for this step.
6. New starting compound: Aminoimidazole ribotide => 4-Amino-2-methyl-5-(phosphooxymethyl)pyrimidine. Aminoimidazole ribotide + S-Adenosyl-L-methionine <=> 4-Amino-2-methyl-5-(phosphooxymethyl)pyrimidine + 5'-Deoxyadenosine + L-Methionine + Formate + CO (R03472, EC 4.1.99.17). Catalysed by phosphomethylpyrimidine synthase: CTT31_01945.
7. 4-Amino-2-methyl-5-(phosphooxymethyl)pyrimidine => 4-Amino-5-hydroxymethyl-2-methylpyrimidine diphosphate. ATP + 4-Amino-2-methyl-5-(phosphooxymethyl)pyrimidine <=> ADP + 4-Amino-5-hydroxymethyl-2-methylpyrimidine diphosphate (R04509, EC 2.7.4.7). Catalysed by hydroxymethylpyrimidine kinase / phosphomethylpyrimidine kinase / thiamine-phosphate diphosphorylase: CTT31_01970.
8. 4-Amino-5-hydroxymethyl-2-methylpyrimidine diphosphate + 2-(2-Carboxy-4-methylthiazol-5-yl)ethyl phosphate => Thiamin monophosphate. 4-Amino-5-hydroxymethyl-2-methylpyrimidine diphosphate + 2-(2-Carboxy-4-methylthiazol-5-yl)ethyl phosphate <=> Thiamin monophosphate + Diphosphate + CO2 (R10712, EC 2.5.1.3). Catalysed by hydroxymethylpyrimidine kinase / phosphomethylpyrimidine kinase / thiamine-phosphate diphosphorylase: CTT31_01970.
9. Thiamin monophosphate => Thiamin diphosphate. ATP + Thiamin monophosphate <=> ADP + Thiamin diphosphate (R00617, EC 2.7.4.16). Catalysed by thiamine-monophosphate kinase: thiL (CTT31_13640).

## Reaction sequence 2 (genes listed for only part of it)
1. 5-(2-Hydroxyethyl)-4-methylthiazole => 4-Methyl-5-(2-phosphooxyethyl)thiazole. Reaction R04448. No gene is listed for this step.
2. New starting compound: 4-Amino-5-hydroxymethyl-2-methylpyrimidine => 4-Amino-2-methyl-5-(phosphooxymethyl)pyrimidine. ATP + 4-Amino-5-hydroxymethyl-2-methylpyrimidine <=> ADP + 4-Amino-2-methyl-5-(phosphooxymethyl)pyrimidine (R03471, EC 2.7.1.49). Catalysed by hydroxymethylpyrimidine kinase / phosphomethylpyrimidine kinase / thiamine-phosphate diphosphorylase: CTT31_01970.
3. 4-Amino-2-methyl-5-(phosphooxymethyl)pyrimidine => 4-Amino-5-hydroxymethyl-2-methylpyrimidine diphosphate. Reaction R04509 (CTT31_01970), as in step 7 of reaction sequence 1.
4. 4-Amino-5-hydroxymethyl-2-methylpyrimidine diphosphate + 4-Methyl-5-(2-phosphooxyethyl)thiazole => Thiamin monophosphate. 4-Amino-5-hydroxymethyl-2-methylpyrimidine diphosphate + 4-Methyl-5-(2-phosphooxyethyl)thiazole <=> Diphosphate + Thiamin monophosphate (R03223, EC 2.5.1.3). Catalysed by hydroxymethylpyrimidine kinase / phosphomethylpyrimidine kinase / thiamine-phosphate diphosphorylase: CTT31_01970.

## Further reactions
- Thiamin monophosphate => Thiamine. Thiamin monophosphate + H2O <=> Thiamine + Orthophosphate (R02135, EC 3.1.3.1, 3.1.3.100). Catalysed by alkaline phosphatase: CTT31_21065, CTT31_02410; ribosome biogenesis GTPase / thiamine phosphate phosphatase: CTT31_01985, rsgA (CTT31_23380).
- Thiamin diphosphate => Thiamin monophosphate. Thiamin diphosphate + H2O <=> Thiamin monophosphate + Orthophosphate (R00615, EC 3.6.1.-). Catalysed by ribosome biogenesis GTPase / thiamine phosphate phosphatase: CTT31_01985, rsgA.
- Thiamin diphosphate => Thiamin triphosphate. Thiamin diphosphate + ADP <=> Thiamin triphosphate + AMP (R11319, EC 2.7.4.3). Catalysed by adenylate kinase: CTT31_07180.
- D-Glyceraldehyde 3-phosphate + Pyruvate => 1-Deoxy-D-xylulose 5-phosphate. Pyruvate + D-Glyceraldehyde 3-phosphate <=> 1-Deoxy-D-xylulose 5-phosphate + CO2 (R05636, EC 2.2.1.7). Catalysed by 1-deoxy-D-xylulose-5-phosphate synthase: CTT31_13625.
- [Enzyme]-cysteine + L-Cysteine => [Enzyme]-S-sulfanylcysteine. [Enzyme]-cysteine + L-Cysteine <=> [Enzyme]-S-sulfanylcysteine + L-Alanine (R07460, EC 2.8.1.7). Catalysed by cysteine desulfurase: CTT31_15365, CTT31_23560, CTT31_19010.

## Compounds on the reference map, across all species
NAD+; Pyridoxal phosphate; Pyruvate; Glycine; Thiamin diphosphate; L-Tyrosine; L-Cysteine; D-Glyceraldehyde 3-phosphate; Thiamine; Thiamin monophosphate; 4-Amino-5-hydroxymethyl-2-methylpyrimidine; Thiamine acetic acid; Thiamin triphosphate; Aminoimidazole ribotide; 5-(2-Hydroxyethyl)-4-methylthiazole; 4-Methyl-5-(2-phosphooxyethyl)thiazole; 4-Amino-2-methyl-5-(phosphooxymethyl)pyrimidine; 4-Amino-5-hydroxymethyl-2-methylpyrimidine diphosphate; Thiamine aldehyde; 1-Deoxy-D-xylulose 5-phosphate; Iminoglycine; Sulfur-carrier protein; [Enzyme]-cysteine; [Enzyme]-S-sulfanylcysteine; Adenylyl-[sulfur-carrier protein]; Thiocarboxy-[sulfur-carrier protein]; N-Formyl-4-amino-5-aminomethyl-2-methylpyrimidine; 2-[(2R,5Z)-2-Carboxy-4-methylthiazol-5(2H)-ylidene]ethyl phosphate; 2-(2-Carboxy-4-methylthiazol-5-yl)ethyl phosphate; 4-Amino-5-aminomethyl-2-methylpyrimidine; ADP-5-ethyl-4-methylthiazole-2-carboxylate

Name of this pathway: Thiamine metabolism - Pseudoalteromonas maricaloris SCSIO 43202
KEGG pathway pfli00730
Class: Metabolism > Metabolism of cofactors and vitamins

## Related pathways
- Glycolysis / Gluconeogenesis; Purine metabolism; Glycine, serine and threonine metabolism; Cysteine and methionine metabolism; Phenylalanine, tyrosine and tryptophan biosynthesis; Vitamin B6 metabolism
